salu_target_model_sco (kaist-sbml/gem): Nitrogen Metabolism
Organism: an organism or community that the file does not name
5 reactions and 13 genes.

reaction | equation | compartment | EC | gene rule | PMID
ALLTN: allantoinase | Allantoin + H2O => H+ + Allantoate | cytoplasm | 3.5.2.5 | DC74_6461 or DC74_6416 or DC74_1942 | -
ALLTAH: allantoicase | Allantoate + H2O => (-)-Ureidoglycolate + Urea | cytoplasm | - | DC74_6417 or DC74_3161 | -
NODOx: nitric oxide dioxygenase | 2 O2 + NADH + 2 Nitric oxide => H+ + NAD+ + 2 Nitrate | cytoplasm | 1.14.12.17 | DC74_792 | -
NO3R2: Nitrate reductase (menaquinol-9) | 2 H+ [cytoplasm] + Nitrate [cytoplasm] + Menaquinol 9 [cytoplasm] => H2O [cytoplasm] + Menaquinone 9 [cytoplasm] + Nitrite [cytoplasm] + 2 H+ [extracellular] | several | - | (DC74_7958 and DC74_7957 and SCO0218 and DC74_7955) or (DC74_7958 and DC74_7957 and DC74_7956 and DC74_7955) or (DC74_7955 and SCO6533 and DC74_7957 and DC74_7958) or DC74_2998 | -
NODOy: nitric oxide dioxygenase | 2 O2 + NADPH + 2 Nitric oxide => H+ + NADP+ + 2 Nitrate | cytoplasm | 1.14.12.17 | DC74_792 | -